Purine metabolism in Cereibacter sphaeroides
Subsystem of all_models_refined (auz107/DS_Lab), a genome-scale metabolic model of Cereibacter sphaeroides. It holds 73 reactions.

- ATP + Glycine + 5-Phosphoribosylamine <=> ADP + Orthophosphate + H + 5'-Phosphoribosylglycinamide. phosphoribosylamine--glycine ligase, no gene assigned.
- 10-Formyltetrahydrofolate + 5'-Phosphoribosylglycinamide <=> H + Tetrahydrofolate + 5'-Phosphoribosyl-N-formylglycinamide. phosphoribosylglycinamide formyltransferase, no gene assigned.
- 10-Formyltetrahydrofolate + 1-(5'-Phosphoribosyl)-5-amino-4-imidazolecarboxamide <=> Tetrahydrofolate + 1-(5'-Phosphoribosyl)-5-formamido-4-imidazolecarboxamide. phosphoribosylaminoimidazolecarboxamide formyltransferase, no gene assigned.
- H2O + ATP + L-Glutamine + 5'-Phosphoribosyl-N-formylglycinamide <=> ADP + Orthophosphate + L-Glutamate + H + 2-(Formamido)-N1-(5'-phosphoribosyl)acetamidine. phosphoribosylformylglycinamidine (FGAM) synthetase, no gene assigned.
- Diphosphate + L-Glutamate + 5-Phosphoribosylamine <=> H2O + L-Glutamine + 5-Phospho-alpha-D-ribose1-diphosphate. amidophosphoribosyltransferase, no gene assigned.
- H2O + ATP + L-Glutamine + Xanthosine5'-phosphate <=> Diphosphate + AMP + L-Glutamate + 2 H + GMP. GMP synthase, no gene assigned.
- Diphosphate + GMP <=> 5-Phospho-alpha-D-ribose1-diphosphate + Guanine. adenine phosphoribosyltransferase, no gene assigned.
- Diphosphate + AMP <=> 5-Phospho-alpha-D-ribose1-diphosphate + Adenine. adenine phosphoribosyltransferase, no gene assigned.
- Diphosphate + H + 1-(5'-Phosphoribosyl)-5-amino-4-imidazolecarboxamide <=> 5-Phospho-alpha-D-ribose1-diphosphate + 5-Amino-4-imidazolecarboxyamide. adenine phosphoribosyltransferase, no gene assigned.
- Diphosphate + IMP <=> 5-Phospho-alpha-D-ribose1-diphosphate + Hypoxanthine. hypoxanthine phosphoribosyltransferase, no gene assigned.
- Diphosphate + Xanthosine5'-phosphate <=> 5-Phospho-alpha-D-ribose1-diphosphate + Xanthine. xanthine-guanine phosphoribosyltransferase, no gene assigned.
- H2O + NAD + Xanthine <=> NADH + H + Urate. xanthine dehydrogenase, no gene assigned.
- H2O + Oxygen + Urate <=> H2O2 + 5-Hydroxyisourate. RXN1293, no gene assigned.
- H2O + 5-Hydroxyisourate => H + 5-Hydroxy-2-oxo-4-ureido-2,5-dihydro-1H-imidazole-5-carboxylate. transthyretin-like protein, no gene assigned.
- H2O + NAD + Hypoxanthine <=> NADH + H + Xanthine. xanthine dehydrogenase, no gene assigned.
- Orthophosphate + Xanthosine <=> Xanthine + alpha-D-Ribose1-phosphate. purine nucleoside phosphorylase, no gene assigned.
- H2O + Xanthosine <=> D-Ribose + Xanthine. nucleoside hydrolase, no gene assigned.
- H2O + Adenosine <=> D-Ribose + Adenine. nucleoside hydrolase, no gene assigned.
- H2O + Guanosine <=> D-Ribose + Guanine. nucleoside hydrolase, no gene assigned.
- H2O + Inosine <=> D-Ribose + Hypoxanthine. nucleoside hydrolase, no gene assigned.
- Orthophosphate + Inosine <=> Hypoxanthine + alpha-D-Ribose1-phosphate. purine nucleoside phosphorylase, no gene assigned.
- Orthophosphate + Deoxyinosine <=> Hypoxanthine + 2-Deoxy-D-ribose1-phosphate. purine nucleoside phosphorylase, no gene assigned.
- Orthophosphate + Deoxyguanosine <=> Guanine + 2-Deoxy-D-ribose1-phosphate. purine nucleoside phosphorylase, no gene assigned.
- Orthophosphate + Guanosine <=> Guanine + alpha-D-Ribose1-phosphate. purine nucleoside phosphorylase, no gene assigned.
- H2O + H + Guanine => NH3 + Xanthine. guanine deaminase, no gene assigned.
- Orthophosphate + Adenosine <=> Adenine + alpha-D-Ribose1-phosphate. purine nucleoside phosphorylase, no gene assigned.
- Orthophosphate + Deoxyadenosine <=> Adenine + 2-Deoxy-D-ribose1-phosphate. purine nucleoside phosphorylase, no gene assigned.
- H2O + H + Adenine => NH3 + Hypoxanthine. adenine deaminase, no gene assigned.
- H2O + GMP => Orthophosphate + Guanosine. 5-nucleotidase, no gene assigned.
- ATP + GMP <=> ADP + GDP. guanylate kinase, no gene assigned.
- ATP + 2-(Formamido)-N1-(5'-phosphoribosyl)acetamidine => ADP + Orthophosphate + 2 H + Aminoimidazoleribotide. phosphoribosylaminoimidazole synthetase, no gene assigned.
- ATP + HCO3- + Aminoimidazoleribotide => ADP + Orthophosphate + H + 5-Carboxyamino-1-(5-phospho-D-ribosyl)imidazole. phosphoribosylaminoimidazole carboxylase, no gene assigned.
- 5-Carboxyamino-1-(5-phospho-D-ribosyl)imidazole <=> 1-(5-Phospho-D-ribosyl)-5-amino-4-imidazolecarboxylate. N5-carboxyaminoimidazole ribonucleotide mutase, no gene assigned.
- ATP + L-Aspartate + 1-(5-Phospho-D-ribosyl)-5-amino-4-imidazolecarboxylate <=> ADP + Orthophosphate + H + 1-(5'-Phosphoribosyl)-5-amino-4-(N-succinocarboxamide)-imidazole. phosphoribosylaminoimidazole-succinocarboxamide synthase, no gene assigned.
- 1-(5'-Phosphoribosyl)-5-amino-4-(N-succinocarboxamide)-imidazole <=> Fumarate + 1-(5'-Phosphoribosyl)-5-amino-4-imidazolecarboxamide. adenylosuccinate lyase, no gene assigned.
- N6-(1,2-Dicarboxyethyl)-AMP <=> AMP + Fumarate. adenylosuccinate lyase, no gene assigned.
- H2O + AMP => Orthophosphate + Adenosine. 5-nucleotidase, no gene assigned.
- H2O + H + Adenosine => NH3 + Inosine. adenosine deaminase, no gene assigned.
- H2O + dAMP => Orthophosphate + Deoxyadenosine. 5-nucleotidase, no gene assigned.
- H2O + H + Deoxyadenosine => NH3 + Deoxyinosine. adenosine deaminase, no gene assigned.
- ATP + GDP <=> ADP + GTP. nucleoside diphosphate kinase, no gene assigned.
- ATP + IDP <=> ADP + ITP. nucleoside diphosphate kinase, no gene assigned.
- H2O + ITP => Diphosphate + H + IMP. nucleoside triphosphate pyrophosphohydrolase, no gene assigned.
- H2O + IMP => Orthophosphate + Inosine. 5-nucleotidase, no gene assigned.
- H2O + NAD + IMP => NADH + H + Xanthosine5'-phosphate. inosine-5-monophosphate dehydrogenase, no gene assigned.
- H2O + Xanthosine5'-phosphate => Orthophosphate + Xanthosine. 5-nucleotidase, no gene assigned.
- GTP + L-Aspartate + IMP => Orthophosphate + GDP + 2 H + N6-(1,2-Dicarboxyethyl)-AMP. adenylosuccinate synthetase, no gene assigned.
- ATP + dIDP <=> ADP + dITP. nucleoside diphosphate kinase, no gene assigned.
- H2O + dITP => Diphosphate + H + 2'-Deoxyinosine5'-phosphate. nucleoside triphosphate pyrophosphohydrolase, no gene assigned.
- H2O + GTP => Diphosphate + H + GMP. nucleoside triphosphate pyrophosphohydrolase, no gene assigned.
- ATP + GTP => AMP + H + Guanosine3'-diphosphate5'-triphosphate. RelA/SpoT family protein, no gene assigned.
- H2O + Guanosine3'-diphosphate5'-triphosphate => Orthophosphate + H + Guanosine3',5'-bis(diphosphate). RXN1402, no gene assigned.
- H2O + Guanosine3',5'-bis(diphosphate) => Diphosphate + GDP. RelA/SpoT family protein, no gene assigned.
- H2O + AMP => D-Ribose5-phosphate + Adenine. AMP nucleosidase, no gene assigned.
- ATP + D-Ribose5-phosphate => AMP + H + 5-Phospho-alpha-D-ribose1-diphosphate. phosphoribosyl pyrophosphate synthetase, no gene assigned.
- H2O + 2',3'-CyclicAMP <=> H + 3'-AMP. 2,3-cyclic-nucleotide 2-phosphodiesterase, no gene assigned.
- H2O + 3'-AMP => Orthophosphate + Adenosine. stationary phase survival protein SurE, no gene assigned.
- H2O + 2',3'-CyclicGMP <=> H + 3'-GMP. 2,3-cyclic-nucleotide 2-phosphodiesterase, no gene assigned.
- H2O + 3'-GMP => Orthophosphate + Guanosine. stationary phase survival protein SurE, no gene assigned.
- ATP + AMP => 2 ADP. adenylate kinase, no gene assigned.
- ATP + dAMP <=> ADP + dADP. adenylate kinase, no gene assigned.
- ATP + dADP <=> ADP + dATP. nucleoside diphosphate kinase, no gene assigned.
- H2O + Thioredoxindisulfide + dADP <=> ADP + Thioredoxin. ribonucleotide-diphosphate reductase, no gene assigned.
- H2O + Thioredoxindisulfide + dGDP <=> GDP + Thioredoxin. ribonucleotide-diphosphate reductase, no gene assigned.
- H2O + ATP => ADP + Orthophosphate + H. putative deoxyribonucleotide triphosphate pyrophosphatase, no gene assigned.
- H2O + 2 H + (-)-Ureidoglycolate => CO2 + 2 NH3 + Glyoxylate. ureidoglycolate hydrolase, no gene assigned.
- H2O + GTP + H => NH3 + XTP. RXN1357, no gene assigned.
- H2O + XTP => Diphosphate + H + Xanthosine5'-phosphate. nucleoside triphosphate pyrophosphohydrolase, no gene assigned.
- H2O + dGMP => Orthophosphate + Deoxyguanosine. 5-nucleotidase, no gene assigned.
- H2O + dGTP <=> Deoxyguanosine + Triphosphate. deoxyguanosinetriphosphate triphosphohydrolase-like protein, no gene assigned.
- ATP + dGDP <=> ADP + dGTP. nucleoside diphosphate kinase, no gene assigned.
- H2O + dGTP => Diphosphate + H + dGMP. nucleoside triphosphate pyrophosphohydrolase, no gene assigned.
- ATP + dGMP <=> ADP + dGDP. guanylate kinase, no gene assigned.